One subsystem of AGORA2 Ruminococcus torques ATCC 27756, a genome-scale metabolic model of Ruminococcus torques ATCC 27756, version 2.01: 3 reactions and 3 genes.

reaction | equation | compartment | EC | gene rule | PMID
Coproporphyrinogen Oxidase (O2 Required) | Coproporphyrinogen III + 2 H+ + O2 => 2 CO2 + 2 H2O + Protoporphyrinogen IX | cytosol | 1.3.3.3 | 411460.6.peg.715 | -
Hydroxymethylbilane Synthase | H2O + 4 Porphobilinogen => Hydroxymethylbilane + 4 Ammonium | cytosol | 2.5.1.61, 4.3.1.8 | 411460.6.peg.547 | -
Uroporphyrinogen-Iii Synthase | Hydroxymethylbilane => H2O + Uroporphyrinogen III | cytosol | 4.2.1.75 | 411460.6.peg.548 | -

Subsystem: Heme synthesis